A KEGG organism pathway
Organism: Virgibacillus sp. MSP4-1 (Prokaryotes > Bacteria > Bacilli > Virgibacillus) (part 5 of 7)
Genes are placed on KEGG's reference pathway by orthology. The organism may not use every step.

Further reactions:
- L-Arginine <=> L-Ornithine + Urea. L-Arginine + H2O <=> L-Ornithine + Urea (R00551, EC 3.5.3.1). Catalysed by arginase: rocF (GWK91_14105).
- D-glycero-beta-D-manno-Heptose 1,7-bisphosphate <=> D-glycero-beta-D-manno-Heptose 1-phosphate. D-glycero-beta-D-manno-Heptose 1,7-bisphosphate + H2O <=> D-glycero-beta-D-manno-Heptose 1-phosphate + Orthophosphate (R05647, EC 3.1.3.82). Catalysed by D-glycero-D-manno-heptose 1,7-bisphosphate phosphatase: GWK91_03265.
- Propanoyl-CoA <=> Propenoyl-CoA. Electron-transferring flavoprotein + Propanoyl-CoA <=> Reduced electron-transferring flavoprotein + Propenoyl-CoA (R04432, EC 1.3.8.1). Catalysed by butyryl-CoA dehydrogenase: GWK91_11775.
- Ascorbate <=> L-Ascorbate 6-phosphate. Protein N(pi)-phospho-L-histidine + Ascorbate <=> Protein histidine + L-Ascorbate 6-phosphate (R07671, EC 2.7.1.194). Catalysed by ascorbate PTS system EIIB component: GWK91_10475; ascorbate PTS system EIIC component: GWK91_10470.
- L-Serine <=> Pyruvate. L-Serine <=> Pyruvate + Ammonia (R00220, EC 4.3.1.17, 4.3.1.19). Catalysed by L-serine dehydratase: sdaAB (GWK91_04285), sdaAA (GWK91_04290); threonine dehydratase: GWK91_12215, ilvA, GWK91_16425.
- 3-Aminopropanal <=> beta-Alanine. 3-Aminopropanal + NAD+ + H2O <=> beta-Alanine + NADH + H+ (R00904, EC 1.2.1.3). Catalysed by aldehyde dehydrogenase (NAD+): GWK91_06750, GWK91_09720, GWK91_10855.
- Decaprenol phosphate + UDP-N-acetyl-D-glucosamine <=> GlcNAc-pyrophosphoryldecaprenol. UDP-N-acetyl-D-glucosamine + Decaprenol phosphate <=> UMP + GlcNAc-pyrophosphoryldecaprenol (R12075, EC 2.7.8.35). Catalysed by UDP-GlcNAc:undecaprenyl-phosphate/decaprenyl-phosphate GlcNAc-1-phosphate transferase: GWK91_11280, GWK91_11425.
- 1D-myo-Inositol 3-phosphate <=> myo-Inositol. 1D-myo-Inositol 3-phosphate + H2O <=> myo-Inositol + Orthophosphate (R01187, EC 3.1.3.25). Catalysed by myo-inositol-1(or 4)-monophosphatase: GWK91_03805.
- N4-Acetylaminobutanal <=> 4-Acetamidobutanoate. N4-Acetylaminobutanal + NAD+ + H2O <=> 4-Acetamidobutanoate + NADH + H+ (R05050, EC 1.2.1.3). Catalysed by aldehyde dehydrogenase (NAD+): GWK91_06750, GWK91_09720, GWK91_10855.
- 1-Acyl-sn-glycerol 3-phosphate <=> Phosphatidate. Phosphatidate + CoA <=> 1-Acyl-sn-glycerol 3-phosphate + Acyl-CoA (R02241, EC 2.3.1.51). Catalysed by 1-acyl-sn-glycerol-3-phosphate acyltransferase: GWK91_06400.
- 2,5-Dioxopentanoate <=> 2-Oxoglutarate. 2,5-Dioxopentanoate + NADP+ + H2O <=> 2-Oxoglutarate + NADPH + H+ (R00264, EC 1.2.1.3). Catalysed by aldehyde dehydrogenase (NAD+): GWK91_06750, GWK91_09720, GWK91_10855.
- Ectoine <=> N(alpha)-Acetyl-L-2,4-diaminobutyrate. Ectoine + H2O <=> N(alpha)-Acetyl-L-2,4-diaminobutyrate (R09800, EC 3.5.4.44). Catalysed by ectoine hydrolase: GWK91_09505, GWK91_12205.
- D-glycero-alpha-D-manno-Heptose 1,7-bisphosphate <=> D-glycero-alpha-D-manno-Heptose 1-phosphate. D-glycero-alpha-D-manno-Heptose 1,7-bisphosphate + H2O <=> D-glycero-alpha-D-manno-Heptose 1-phosphate + Orthophosphate (R09771, EC 3.1.3.83). Catalysed by D-glycero-D-manno-heptose 1,7-bisphosphate phosphatase: GWK91_03265.
- 3-Phospho-D-glycerate <=> 3-Phosphonooxypyruvate. 3-Phospho-D-glycerate + NAD+ <=> 3-Phosphonooxypyruvate + NADH + H+ (R01513, EC 1.1.1.95). Catalysed by D-3-phosphoglycerate dehydrogenase / 2-oxoglutarate reductase: GWK91_00465.
- Succinate semialdehyde <=> Succinate. Succinate semialdehyde + NAD+ + H2O <=> Succinate + NADH + H+ (R00713, EC 1.2.1.16). Catalysed by succinate-semialdehyde dehydrogenase / glutarate-semialdehyde dehydrogenase: GWK91_11905.
- Succinate semialdehyde <=> Succinate. Succinate semialdehyde + NADP+ + H2O <=> Succinate + NADPH + H+ (R00714, EC 1.2.1.16, 1.2.1.79). Catalysed by succinate-semialdehyde dehydrogenase / glutarate-semialdehyde dehydrogenase: GWK91_11905.
- Phosphatidate <=> CDP-diacylglycerol. CTP + Phosphatidate <=> Diphosphate + CDP-diacylglycerol (R01799, EC 2.7.7.41). Catalysed by phosphatidate cytidylyltransferase: GWK91_04650.
- Fe-coproporphyrin III <=> Heme. Fe-coproporphyrin III + 2 S-Adenosyl-L-methionine <=> Heme + 2 CO2 + 2 5'-Deoxyadenosine + 2 L-Methionine (R12002, EC 1.3.98.6). Catalysed by AdoMet-dependent heme synthase: GWK91_01290.
- Dihydrolipoylprotein <=> Enzyme N6-(dihydrolipoyl)lysine. Dihydrolipoylprotein + Lipoyl-carrier protein E2 <=> Glycine cleavage system H + Enzyme N6-(dihydrolipoyl)lysine (R12432, EC 2.3.1.204). Catalysed by lipoyl-[GcvH]:protein N-lipoyltransferase: GWK91_11840.
- L-Arogenate <=> L-Phenylalanine. L-Arogenate <=> L-Phenylalanine + H2O + CO2 (R00691, EC 4.2.1.51). Catalysed by prephenate dehydratase: pheA.
- L-Glutamate 5-semialdehyde <=> L-Glutamate. L-Glutamate 5-semialdehyde + NADP+ + H2O <=> L-Glutamate + NADPH + H+ (R13148, EC 1.2.1.88). Catalysed by 1-pyrroline-5-carboxylate dehydrogenase: pruA (GWK91_15345).
- Nitrate <=> Nitrite. Nitrate + Hydroquinone <=> Nitrite + Quinone + H2O (R09497, EC 1.7.5.1). Catalysed by nitrate reductase / nitrite oxidoreductase, alpha subunit: GWK91_00060, GWK91_05660, GWK91_05820; nitrate reductase / nitrite oxidoreductase, beta subunit: narH; nitrate reductase gamma subunit: narI.
- D-Glucose 1-phosphate <=> D-Glucose 6-phosphate (R08639, EC 5.4.2.2). Catalysed by phosphoglucomutase: GWK91_10400.
- UDP-N-acetyl-alpha-D-glucosamine <=> UDP-N-acetyl-D-mannosamine (R00420, EC 5.1.3.14). Catalysed by UDP-N-acetylglucosamine 2-epimerase (non-hydrolysing): GWK91_11635.
- Hexadecanoic acid <=> Palmitoyl-CoA. ATP + Hexadecanoic acid + CoA <=> AMP + Palmitoyl-CoA + Diphosphate (R01280, EC 6.2.1.3). Catalysed by long-chain-fatty-acid---CoA ligase: GWK91_00445, GWK91_01080, GWK91_03040, GWK91_05490, GWK91_06940, GWK91_08350, GWK91_10810, GWK91_10860.
- Ubiquinone + NADH + H+ => Ubiquinol + NAD+. Ubiquinone + NADH + H+ + 4 H+ <=> Ubiquinol + NAD+ + 4 H+ (R11945, EC 7.1.1.2). Catalysed by NADH-quinone oxidoreductase subunit A: GWK91_11575; NADH-quinone oxidoreductase subunit B: GWK91_11570; NADH-quinone oxidoreductase subunit C: GWK91_11565; NADH-quinone oxidoreductase subunit D: GWK91_11560; NADH-quinone oxidoreductase subunit H: nuoH (GWK91_11555); NADH-quinone oxidoreductase subunit I: nuoI (GWK91_11550); NADH-quinone oxidoreductase subunit J: GWK91_11545; NADH-quinone oxidoreductase subunit K: nuoK (GWK91_11540); NADH-quinone oxidoreductase subunit L: nuoL (GWK91_11535); NADH-quinone oxidoreductase subunit M: GWK91_11530; NADH-quinone oxidoreductase subunit N: nuoN (GWK91_11525).
- D-Ribose 5-phosphate <=> 5-Phospho-alpha-D-ribose 1-diphosphate. ATP + D-Ribose 5-phosphate <=> AMP + 5-Phospho-alpha-D-ribose 1-diphosphate (R01049, EC 2.7.6.1). Catalysed by ribose-phosphate pyrophosphokinase: GWK91_13445.
- D-Ribose 5-phosphate + D-Glyceraldehyde 3-phosphate + L-Glutamine <=> Pyridoxal phosphate. D-Ribose 5-phosphate + D-Glyceraldehyde 3-phosphate + L-Glutamine <=> Pyridoxal phosphate + L-Glutamate + 3 H2O + Orthophosphate (R10089, EC 4.3.3.6). Catalysed by pyridoxal 5'-phosphate synthase pdxS subunit: pdxS (GWK91_13195); pyridoxal 5'-phosphate synthase pdxT subunit: pdxT (GWK91_13200).
- 2-Oxoadipate <=> Glutaryl-CoA. 2-Oxoadipate + CoA + NAD+ <=> Glutaryl-CoA + CO2 + NADH + H+ (R01933, EC 1.2.1.-). Catalysed by dihydrolipoyl dehydrogenase: lpdA; 2-oxoglutarate dehydrogenase E2 component (dihydrolipoamide succinyltransferase): odhB.
- Malonyl-[acyl-carrier protein] + Hexadecanoyl-[acp] <=> 3-Oxostearoyl-[acp]. Hexadecanoyl-[acp] + Malonyl-[acyl-carrier protein] <=> 3-Oxostearoyl-[acp] + Acyl-carrier protein + CO2 (R07762, EC 2.3.1.179). Catalysed by 3-oxoacyl-[acyl-carrier-protein] synthase II: fabF.
- 3-Oxostearoyl-[acp] <=> (3R)-3-Hydroxyoctadecanoyl-[acyl-carrier protein]. 3-Oxostearoyl-[acp] + NADPH + H+ <=> (3R)-3-Hydroxyoctadecanoyl-[acyl-carrier protein] + NADP+ (R07763, EC 1.1.1.100). Catalysed by 3-oxoacyl-[acyl-carrier protein] reductase: fabG, GWK91_04810, GWK91_05480, GWK91_06960, GWK91_08670, GWK91_10450, GWK91_15690.
- (3R)-3-Hydroxyoctadecanoyl-[acyl-carrier protein] <=> (2E)-Octadecenoyl-[acp]. (3R)-3-Hydroxyoctadecanoyl-[acyl-carrier protein] <=> (2E)-Octadecenoyl-[acp] + H2O (R07764, EC 2.3.1.-, 4.2.1.-). Catalysed by 3-hydroxyacyl-[acyl-carrier-protein] dehydratase: fabZ.
- (2E)-Octadecenoyl-[acp] <=> Octadecanoyl-[acyl-carrier protein]. (2E)-Octadecenoyl-[acp] + NADH + H+ <=> Octadecanoyl-[acyl-carrier protein] + NAD+ (R07765, EC 1.3.1.9). Catalysed by enoyl-[acyl-carrier protein] reductase I: fabI.
- Octanoic acid <=> [Lipoyl-carrier protein E2]-N6-octanoyl-L-lysine. ATP + Octanoic acid + Lipoyl-carrier protein E2 <=> [Lipoyl-carrier protein E2]-N6-octanoyl-L-lysine + AMP + Diphosphate (R12429, EC 6.3.1.20). Catalysed by lipoate---protein ligase: GWK91_01075.
- Retinol <=> Retinal. Retinol + NAD+ <=> Retinal + NADH + H+ (R02124, EC 1.1.1.1). Catalysed by S-(hydroxymethyl)glutathione dehydrogenase / alcohol dehydrogenase: GWK91_15765.
- CoA <=> Acyl-carrier protein. CoA + Apo-[acyl-carrier protein] <=> Adenosine 3',5'-bisphosphate + Acyl-carrier protein (R01625, EC 2.7.8.7). Catalysed by holo-[acyl-carrier protein] synthase: acpS (GWK91_14820).
- Acetoacetyl-CoA <=> Acetoacetate. Succinyl-CoA + Acetoacetate <=> Succinate + Acetoacetyl-CoA (R00410, EC 2.8.3.5). Catalysed by 3-oxoacid CoA-transferase subunit A: GWK91_10580; 3-oxoacid CoA-transferase subunit B: GWK91_10575.
- Acetoacetyl-CoA <=> (S)-3-Hydroxybutanoyl-CoA. (S)-3-Hydroxybutanoyl-CoA + NADP+ <=> Acetoacetyl-CoA + NADPH + H+ (R01976, EC 1.1.1.157). Catalysed by 3-hydroxybutyryl-CoA dehydrogenase: GWK91_01780, GWK91_10560, GWK91_11785.
- Propanoyl-CoA <=> Propanoyl phosphate. Propanoyl-CoA + Orthophosphate <=> Propanoyl phosphate + CoA (R00921, EC 2.3.1.8). Catalysed by phosphate acetyltransferase: pta.
- Propanoyl-CoA <=> 2-Methylacetoacetyl-CoA. Propanoyl-CoA + Acetyl-CoA <=> CoA + 2-Methylacetoacetyl-CoA (R00927, EC 2.3.1.16). Catalysed by acetyl-CoA acyltransferase: GWK91_06830, GWK91_06955, GWK91_09430.
- Propanoyl-CoA <=> Enzyme N6-(S-propyldihydrolipoyl)lysine. Propanoyl-CoA + Enzyme N6-(dihydrolipoyl)lysine <=> CoA + Enzyme N6-(S-propyldihydrolipoyl)lysine (R10998, EC 2.3.1.168). Catalysed by 2-oxoisovalerate dehydrogenase E2 component (dihydrolipoyl transacylase): GWK91_06860.
- L-Glutamate <=> L-Glutamine. L-Glutamine + H2O <=> L-Glutamate + Ammonia (R00256, EC 3.5.1.2, 6.3.5.5). Catalysed by glutaminase: glsA (GWK91_03845); carbamoyl-phosphate synthase large subunit: carB; carbamoyl-phosphate synthase small subunit: GWK91_07870.
- L-Glutamate <=> D-Glutamate (R00260, EC 5.1.1.3). Catalysed by glutamate racemase: racE (GWK91_08275).
- 2-Oxoglutarate <=> L-Glutamate. 2 L-Glutamate + NADP+ <=> L-Glutamine + 2-Oxoglutarate + NADPH + H+ (R00114, EC 1.4.1.13). Catalysed by glutamate synthase (NADPH) large chain: gltB; glutamate synthase (NADPH) small chain: GWK91_09750.
- L-Glutamate <=> (S)-1-Pyrroline-5-carboxylate. (S)-1-Pyrroline-5-carboxylate + NAD+ + 2 H2O <=> L-Glutamate + NADH + H+ (R00707, EC 1.2.1.88). Catalysed by 1-pyrroline-5-carboxylate dehydrogenase: pruA.
- 2-Oxoglutarate <=> L-Glutamate. L-Glutamate + NAD+ + H2O <=> 2-Oxoglutarate + Ammonia + NADH + H+ (R00243, EC 1.4.1.2, 1.4.1.3). Catalysed by glutamate dehydrogenase: GWK91_01655, GWK91_06445; glutamate dehydrogenase (NAD(P)+): GWK91_10405.
- (4R)-4-Hydroxy-2-oxoglutarate <=> L-erythro-4-Hydroxyglutamate. L-erythro-4-Hydroxyglutamate + 2-Oxoglutarate <=> (4R)-4-Hydroxy-2-oxoglutarate + L-Glutamate (R05052, EC 2.6.1.1). Catalysed by aspartate aminotransferase: GWK91_06165.
- L-erythro-4-Hydroxyglutamate <=> L-1-Pyrroline-3-hydroxy-5-carboxylate. L-1-Pyrroline-3-hydroxy-5-carboxylate + NAD+ + 2 H2O <=> L-erythro-4-Hydroxyglutamate + NADH + H+ (R04444, EC 1.2.1.88). Catalysed by 1-pyrroline-5-carboxylate dehydrogenase: pruA.
- L-erythro-4-Hydroxyglutamate <=> L-1-Pyrroline-3-hydroxy-5-carboxylate. L-1-Pyrroline-3-hydroxy-5-carboxylate + NADP+ + 2 H2O <=> L-erythro-4-Hydroxyglutamate + NADPH + H+ (R04445, EC 1.2.1.88). Catalysed by 1-pyrroline-5-carboxylate dehydrogenase: pruA.
- L-erythro-4-Hydroxyglutamate <=> L-4-Hydroxyglutamate semialdehyde. L-erythro-4-Hydroxyglutamate + NADH + H+ <=> L-4-Hydroxyglutamate semialdehyde + NAD+ + H2O (R05051, EC 1.2.1.88). Catalysed by 1-pyrroline-5-carboxylate dehydrogenase: pruA.
- (4R)-4-Hydroxy-2-oxoglutarate <=> L-erythro-4-Hydroxyglutamate. D-Aspartate + (4R)-4-Hydroxy-2-oxoglutarate <=> Oxaloacetate + L-erythro-4-Hydroxyglutamate (R05053, EC 2.6.1.21). Catalysed by D-alanine transaminase: dat (GWK91_01240).
- Glyoxylate <=> Glycolate. Glycolate + Acceptor <=> Glyoxylate + Reduced acceptor (R00476, EC 1.1.99.14). Catalysed by glycolate dehydrogenase FAD-linked subunit: glcD, GWK91_10445; glycolate dehydrogenase iron-sulfur subunit: GWK91_02110, GWK91_10440.
- Pyridoxine <=> Pyridoxine phosphate. ATP + Pyridoxine <=> ADP + Pyridoxine phosphate (R01909, EC 2.7.1.35). Catalysed by pyridoxine kinase: GWK91_00740.
- Glycine <=> L-2-Amino-3-oxobutanoic acid. Acetyl-CoA + Glycine <=> CoA + L-2-Amino-3-oxobutanoic acid (R00371, EC 2.3.1.29). Catalysed by glycine C-acetyltransferase: GWK91_12075.
- Glycine <=> L-Threonine. L-Threonine <=> Glycine + Acetaldehyde (R00751, EC 4.1.2.48). Catalysed by threonine aldolase: ltaE (GWK91_12160).
- L-Aspartate <=> D-Aspartate (R00491, EC 5.1.1.13). Catalysed by aspartate racemase: GWK91_02200.
- (S)-Lactate <=> Acetate. (S)-Lactate + Oxygen <=> Acetate + CO2 + H2O (R00319, EC 1.13.12.4). Catalysed by lactate 2-monooxygenase: GWK91_05300.
- Acetate <=> Acetyl adenylate. ATP + Acetate <=> Diphosphate + Acetyl adenylate (R00316, EC 6.2.1.1). Catalysed by acetyl-CoA synthetase: GWK91_05145, acsA, GWK91_15850.
- Acetyl adenylate <=> Acetyl-CoA. Acetyl adenylate + CoA <=> AMP + Acetyl-CoA (R00236, EC 6.2.1.1). Catalysed by acetyl-CoA synthetase: GWK91_05145, acsA, GWK91_15850.
- Acetaldehyde <=> Acetate. Acetaldehyde + NAD+ + H2O <=> Acetate + NADH + H+ (R00710, EC 1.2.1.3). Catalysed by aldehyde dehydrogenase (NAD+): GWK91_06750, GWK91_09720, GWK91_10855.
- Acetaldehyde <=> Acetate. Acetaldehyde + NADP+ + H2O <=> Acetate + NADPH + H+ (R00711, EC 1.2.1.-). Catalysed by aldehyde dehydrogenase: GWK91_10395.
- Acetyl phosphate <=> Acetate. Acetyl phosphate + H2O <=> Acetate + Orthophosphate (R00317, EC 3.6.1.7). Catalysed by acylphosphatase: GWK91_10435.
- Pyruvate <=> L-Cysteine. L-Cysteine + H2O <=> Hydrogen sulfide + Pyruvate + Ammonia (R00782, EC 4.4.1.1, 4.4.1.13). Catalysed by cysteine-S-conjugate beta-lyase: GWK91_09195; cystathionine gamma-lyase / homocysteine desulfhydrase: GWK91_05705.
- L-Cystine <=> Thiocysteine. L-Cystine + H2O <=> Pyruvate + Ammonia + Thiocysteine (R02408, EC 4.4.1.1, 4.4.1.13). Catalysed by cysteine-S-conjugate beta-lyase: GWK91_09195; cystathionine gamma-lyase / homocysteine desulfhydrase: GWK91_05705.
- L-Cysteate <=> 3-Sulfopyruvate. L-Cysteate + 2-Oxoglutarate <=> 3-Sulfopyruvate + L-Glutamate (R02433, EC 2.6.1.1). Catalysed by aspartate aminotransferase: GWK91_06165.
- Pyruvate <=> D-Alanine. D-Alanine + 2-Oxoglutarate <=> Pyruvate + D-Glutamate (R01148, EC 2.6.1.21). Catalysed by D-alanine transaminase: dat.
- D-Alanine <=> D-Alanyl-D-alanine. ATP + 2 D-Alanine <=> ADP + Orthophosphate + D-Alanyl-D-alanine (R01150, EC 6.3.2.4). Catalysed by D-alanine-D-alanine ligase: ddlA (GWK91_05290).
- Pyruvate <=> D-Alanine. D-Amino acid + Pyruvate <=> 2-Oxo acid + D-Alanine (R01344, EC 2.6.1.21). Catalysed by D-alanine transaminase: dat.
- Pyruvate <=> Mercaptopyruvate. Mercaptopyruvate + Thioredoxin <=> Hydrogen sulfide + Pyruvate + Thioredoxin disulfide (R03105, EC 2.8.1.2). Catalysed by thiosulfate/3-mercaptopyruvate sulfurtransferase: GWK91_02240.
- 3-Sulfinylpyruvate <=> 3-Sulfino-L-alanine. 3-Sulfino-L-alanine + 2-Oxoglutarate <=> 3-Sulfinylpyruvate + L-Glutamate (R02619, EC 2.6.1.1). Catalysed by aspartate aminotransferase: GWK91_06165.
- L-Cysteine + [Enzyme]-cysteine <=> [Enzyme]-S-sulfanylcysteine. [Enzyme]-cysteine + L-Cysteine <=> [Enzyme]-S-sulfanylcysteine + L-Alanine (R07460, EC 2.8.1.7). Catalysed by cysteine desulfurase: GWK91_07835, GWK91_08725.
- Mercaptopyruvate <=> L-Cysteine. L-Cysteine + 2-Oxoglutarate <=> Mercaptopyruvate + Glutamate (R00896, EC 2.6.1.1). Catalysed by aspartate aminotransferase: GWK91_06165.
- Phosphoenolpyruvate <=> Pyruvate. Nucleoside triphosphate + Pyruvate <=> NDP + Phosphoenolpyruvate (R02320, EC 2.7.1.40). Catalysed by pyruvate kinase: pyk.
- Glyoxylate <=> Glycolate. Glycolate + NAD+ <=> Glyoxylate + NADH + H+ (R00717, EC 1.1.1.26). Catalysed by glyoxylate reductase: GWK91_09280.
- 2-Oxoglutarate <=> Succinyl-CoA. 2-Oxoglutarate + CoA + NAD+ <=> Succinyl-CoA + CO2 + NADH + H+ (R08549, EC 1.2.1.105). Catalysed by 2-oxoglutarate dehydrogenase E1 component: GWK91_00570; dihydrolipoyl dehydrogenase: lpdA; 2-oxoglutarate dehydrogenase E2 component (dihydrolipoamide succinyltransferase): odhB.
- D-Glutamate <=> D-Glutamine. D-Glutamine + H2O <=> D-Glutamate + Ammonia (R01579, EC 3.5.1.2). Catalysed by glutaminase: glsA.
- 2-Hydroxy-6-oxoocta-2,4,7-trienoate <=> 3-Vinylcatechol. 3-Vinylcatechol + Oxygen <=> 2-Hydroxy-6-oxoocta-2,4,7-trienoate (R05404, EC 1.13.11.2). Catalysed by catechol 2,3-dioxygenase: GWK91_14260.
- 2-Methylpropanoyl-CoA <=> 2-Methylprop-2-enoyl-CoA. 2-Methylpropanoyl-CoA + Acceptor <=> 2-Methylprop-2-enoyl-CoA + Reduced acceptor (R02661, EC 1.3.8.1, 1.3.8.7). Catalysed by butyryl-CoA dehydrogenase: GWK91_11775; acyl-CoA dehydrogenase: GWK91_03015, GWK91_03020, GWK91_05465, GWK91_05485, GWK91_06815, GWK91_06970.
- (S)-Methylmalonate semialdehyde <=> Methylmalonate. (S)-Methylmalonate semialdehyde + NAD+ + H2O <=> Methylmalonate + NADH + H+ (R03869, EC 1.2.1.3). Catalysed by aldehyde dehydrogenase (NAD+): GWK91_06750, GWK91_09720, GWK91_10855.
- 2-Methylpropanoyl-CoA <=> [Dihydrolipoyllysine-residue (2-methylpropanoyl)transferase] S-(2-methylpropanoyl)dihydrolipoyllysine. 2-Methylpropanoyl-CoA + Enzyme N6-(dihydrolipoyl)lysine <=> CoA + [Dihydrolipoyllysine-residue (2-methylpropanoyl)transferase] S-(2-methylpropanoyl)dihydrolipoyllysine (R02662, EC 2.3.1.168). Catalysed by 2-oxoisovalerate dehydrogenase E2 component (dihydrolipoyl transacylase): GWK91_06860.
- D-Phenylalanine <=> Phenylpyruvate. D-Phenylalanine + 2-Oxoglutarate <=> Phenylpyruvate + D-Glutamate (R01582, EC 2.6.1.21). Catalysed by D-alanine transaminase: dat.
- 2-Phenylacetamide <=> Phenylacetic acid. 2-Phenylacetamide + H2O <=> Phenylacetic acid + Ammonia (R02540, EC 3.5.1.4). Catalysed by amidase: GWK91_12155, GWK91_12185.
- 4-Hydroxyphenylacetate <=> 3,4-Dihydroxyphenylacetate. 4-Hydroxyphenylacetate + Oxygen + NADH + H+ <=> 3,4-Dihydroxyphenylacetate + NAD+ + H2O (R02698, EC 1.14.14.9). Catalysed by 4-hydroxyphenylacetate 3-monooxygenase: hpaB (GWK91_09765).
- 4-Hydroxy-3-methoxy-benzaldehyde <=> Vanillate. 4-Hydroxy-3-methoxy-benzaldehyde + NAD+ + H2O <=> Vanillate + NADH + H+ (R05699, EC 1.2.1.67). Catalysed by vanillin dehydrogenase: GWK91_15350.
- Ferulate <=> Feruloyl-CoA. Ferulate + CoA + ATP <=> Feruloyl-CoA + Products of ATP breakdown (R05744, EC 6.2.1.34). Catalysed by trans-feruloyl-CoA synthase: menE (GWK91_03030).
- Itaconate <=> Itaconyl-CoA. ATP + Itaconate + CoA <=> ADP + Orthophosphate + Itaconyl-CoA (R02404, EC 6.2.1.5). Catalysed by succinyl-CoA synthetase alpha subunit: sucD; succinyl-CoA synthetase beta subunit: sucC.
- Glycerone phosphate <=> Methylglyoxal. Glycerone phosphate <=> Methylglyoxal + Orthophosphate (R01016, EC 4.2.3.3). Catalysed by methylglyoxal synthase: mgsA (GWK91_06220).
- GTP <=> Guanosine 3'-diphosphate 5'-triphosphate. ATP + GTP <=> AMP + Guanosine 3'-diphosphate 5'-triphosphate (R00429, EC 2.7.6.5). Catalysed by GTP diphosphokinase / guanosine-3',5'-bis(diphosphate) 3'-diphosphatase: GWK91_07915; GTP pyrophosphokinase: GWK91_01460.
- Guanosine 3',5'-bis(diphosphate) <=> GDP. Guanosine 3',5'-bis(diphosphate) + H2O <=> GDP + Diphosphate (R00336, EC 3.1.7.2). Catalysed by GTP diphosphokinase / guanosine-3',5'-bis(diphosphate) 3'-diphosphatase: GWK91_07915.
- GDP <=> GTP. GTP + Pyruvate <=> GDP + Phosphoenolpyruvate (R00430, EC 2.7.1.40). Catalysed by pyruvate kinase: pyk.
- Guanine <=> GMP. GMP + Diphosphate <=> Guanine + 5-Phospho-alpha-D-ribose 1-diphosphate (R01229, EC 2.4.2.22, 2.4.2.8). Catalysed by hypoxanthine phosphoribosyltransferase: hpt (GWK91_13540); xanthine phosphoribosyltransferase: GWK91_02455.
- Xanthine <=> Xanthosine 5'-phosphate. Xanthosine 5'-phosphate + Diphosphate <=> Xanthine + 5-Phospho-alpha-D-ribose 1-diphosphate (R02142, EC 2.4.2.22, 2.4.2.8). Catalysed by hypoxanthine phosphoribosyltransferase: hpt; xanthine phosphoribosyltransferase: GWK91_02455.
- Xanthosine 5'-phosphate <=> Xanthosine. Xanthosine 5'-phosphate + H2O <=> Xanthosine + Orthophosphate (R02719, EC 3.1.3.5). Catalysed by 5'-nucleotidase: GWK91_05415.
- Xanthosine <=> Xanthine. Xanthosine + Orthophosphate <=> Xanthine + alpha-D-Ribose 1-phosphate (R02297, EC 2.4.2.1). Catalysed by purine-nucleoside phosphorylase: GWK91_06650; purine-nucleoside phosphorylase: deoD.
- dGTP <=> dGMP. dGTP + H2O <=> dGMP + Diphosphate (R01855, EC 3.6.1.-). Catalysed by XTP/dITP diphosphohydrolase: GWK91_08260, GWK91_10780.
- Deoxyguanosine <=> dGMP. ATP + Deoxyguanosine <=> ADP + dGMP (R01967, EC 2.7.1.113). Catalysed by deoxyguanosine kinase: GWK91_13220.
- Deoxyguanosine <=> dGMP. dGMP + H2O <=> Deoxyguanosine + Orthophosphate (R01968, EC 3.1.3.5). Catalysed by 5'-nucleotidase: GWK91_05415.
- Deoxyguanosine <=> Guanine. Deoxyguanosine + Orthophosphate <=> Guanine + 2-Deoxy-D-ribose 1-phosphate (R01969, EC 2.4.2.1). Catalysed by purine-nucleoside phosphorylase: GWK91_06650; purine-nucleoside phosphorylase: deoD.
- Dihydrofolate <=> Folate. Dihydrofolate + NAD+ <=> Folate + NADH + H+ (R02235, EC 1.5.1.3). Catalysed by dihydrofolate reductase: GWK91_06010.
- Folate <=> Tetrahydrofolate. Tetrahydrofolate + 2 NAD+ <=> Folate + 2 NADH + 2 H+ (R00937, EC 1.5.1.3). Catalysed by dihydrofolate reductase: GWK91_06010.
- Tetrahydrofolate <=> 10-Formyltetrahydrofolate. 10-Formyltetrahydrofolate + H2O <=> Formate + Tetrahydrofolate (R00944, EC 3.5.1.10). Catalysed by formyltetrahydrofolate deformylase: purU (GWK91_12250).
- Folinic acid <=> 5,10-Methenyltetrahydrofolate. ATP + Folinic acid + H+ <=> ADP + Orthophosphate + 5,10-Methenyltetrahydrofolate (R02301, EC 6.3.3.2). Catalysed by 5-formyltetrahydrofolate cyclo-ligase: GWK91_07280.
- Tetrahydrofolate <=> 10-Formyltetrahydrofolate. L-Methionyl-tRNA + 10-Formyltetrahydrofolate <=> Tetrahydrofolate + N-Formylmethionyl-tRNA (R03940, EC 2.1.2.9). Catalysed by methionyl-tRNA formyltransferase: fmt (GWK91_04230).
- Folate <=> Tetrahydrofolate. Tetrahydrofolate + 2 NADP+ <=> Folate + 2 NADPH + 2 H+ (R00940, EC 1.5.1.3). Catalysed by dihydrofolate reductase: GWK91_06010.
- Dihydrofolate <=> Folate. Dihydrofolate + NADP+ <=> Folate + NADPH + H+ (R02236, EC 1.5.1.3). Catalysed by dihydrofolate reductase: GWK91_06010.
- L-Methionine <=> Methanethiol. O-Acetyl-L-homoserine + Methanethiol <=> L-Methionine + Acetate (R00651, EC 2.5.1.49). Catalysed by O-acetylhomoserine (thiol)-lyase: GWK91_03320.
- Thiosulfate <=> Sulfite. Thiosulfate + Cyanide ion <=> Sulfite + Thiocyanate (R01931, EC 2.8.1.1). Catalysed by thiosulfate/3-mercaptopyruvate sulfurtransferase: GWK91_02240.
- P1,P4-Bis(5'-adenosyl)tetraphosphate <=> ADP. P1,P4-Bis(5'-adenosyl)tetraphosphate + H2O <=> 2 ADP (R00125, EC 3.6.1.41). Catalysed by bis(5'-nucleosyl)-tetraphosphatase (symmetrical): GWK91_07670.
- Adenosine <=> Adenine. Adenosine + Orthophosphate <=> Adenine + alpha-D-Ribose 1-phosphate (R01561, EC 2.4.2.1). Catalysed by purine-nucleoside phosphorylase: GWK91_06650; purine-nucleoside phosphorylase: deoD; purine-nucleoside/S-methyl-5'-thioadenosine phosphorylase / adenosine deaminase: pgeF.
- AMP <=> Adenine. AMP + Diphosphate <=> Adenine + 5-Phospho-alpha-D-ribose 1-diphosphate (R00190, EC 2.4.2.7). Catalysed by adenine phosphoribosyltransferase: GWK91_07920.
- dATP <=> dADP. dATP + Pyruvate <=> dADP + Phosphoenolpyruvate (R01138, EC 2.7.1.40). Catalysed by pyruvate kinase: pyk.
- dADP <=> dAMP. ATP + dAMP <=> ADP + dADP (R01547, EC 2.7.4.3). Catalysed by adenylate kinase: GWK91_13930.
- dAMP <=> Deoxyadenosine. dAMP + H2O <=> Deoxyadenosine + Orthophosphate (R02088, EC 3.1.3.5). Catalysed by 5'-nucleotidase: GWK91_05415.
- Deoxyadenosine <=> Adenine. Deoxyadenosine + Orthophosphate <=> Adenine + 2-Deoxy-D-ribose 1-phosphate (R02557, EC 2.4.2.1). Catalysed by purine-nucleoside phosphorylase: GWK91_06650; purine-nucleoside phosphorylase: deoD.
- dAMP <=> Deoxyadenosine. ATP + Deoxyadenosine <=> ADP + dAMP (R02089, EC 2.7.1.76). Catalysed by deoxyadenosine/deoxycytidine kinase: GWK91_13215.
- Dimethyl sulfone <=> Methanesulfonic acid. Dimethyl sulfone + 2 Reduced FMN + 2 Oxygen <=> Methanesulfonic acid + Formaldehyde + 2 FMN + 2 H2O (R10203, EC 1.14.14.35). Catalysed by dimethylsulfone monooxygenase: GWK91_02805.
- Methanesulfonic acid <=> Sulfite. Methanesulfonic acid + Reduced FMN + Oxygen <=> FMN + Sulfite + H2O + Formaldehyde (R10206, EC 1.14.14.34, 1.14.14.5). Catalysed by FMN reductase: GWK91_00080, ssuE (GWK91_02660), GWK91_14185.
- L-Methionine <=> L-Methionine S-oxide. L-Methionine + Thioredoxin disulfide + H2O <=> L-Methionine S-oxide + Thioredoxin (R02025, EC 1.8.4.14). Catalysed by L-methionine (R)-S-oxide reductase: GWK91_08745.
- Cob(I)yrinate a,c diamide <=> Adenosyl cobyrinate a,c diamide. Cob(I)yrinate a,c diamide + ATP <=> Adenosyl cobyrinate a,c diamide + Triphosphate (R05220, EC 2.5.1.17). Catalysed by cob(I)alamin adenosyltransferase: GWK91_16090.
- 1-(5'-Phosphoribosyl)-5-amino-4-imidazolecarboxamide <=> 5-Amino-4-imidazolecarboxyamide. 1-(5'-Phosphoribosyl)-5-amino-4-imidazolecarboxamide + Diphosphate <=> 5-Amino-4-imidazolecarboxyamide + 5-Phospho-alpha-D-ribose 1-diphosphate (R04378, EC 2.4.2.7). Catalysed by adenine phosphoribosyltransferase: GWK91_07920.
- Hypoxanthine <=> Adenine. Adenine + H2O <=> Hypoxanthine + Ammonia (R01244, EC 3.5.4.2). Catalysed by adenine deaminase: GWK91_15305.
- Hypoxanthine <=> Deoxyinosine. Deoxyinosine + Orthophosphate <=> Hypoxanthine + 2-Deoxy-D-ribose 1-phosphate (R02748, EC 2.4.2.1). Catalysed by purine-nucleoside phosphorylase: GWK91_06650; purine-nucleoside phosphorylase: deoD.
- IMP <=> Hypoxanthine. IMP + Diphosphate <=> Hypoxanthine + 5-Phospho-alpha-D-ribose 1-diphosphate (R01132, EC 2.4.2.8). Catalysed by hypoxanthine phosphoribosyltransferase: hpt.
- IMP <=> GMP. IMP + Ammonia + NADP+ <=> GMP + NADPH + H+ (R01134, EC 1.7.1.7). Catalysed by GMP reductase: guaC (GWK91_02285).
- Dimethylallyl diphosphate <=> tRNA containing 6-isopentenyladenosine. Dimethylallyl diphosphate + tRNA adenine <=> Diphosphate + tRNA containing 6-isopentenyladenosine (R01122, EC 2.5.1.75). Catalysed by tRNA dimethylallyltransferase: miaA (GWK91_04910).
- 3-Methyl-2-oxobutanoic acid <=> L-Valine. L-Valine + H2O + NAD+ <=> 3-Methyl-2-oxobutanoic acid + Ammonia + NADH + H+ (R01434, EC 1.4.1.9). Catalysed by leucine dehydrogenase: GWK91_06885.

This pathway is Metabolic pathways - Virgibacillus sp. MSP4-1.
KEGG pathway vim01100
